Arginine and proline metabolism in Lactobacillus kullabergensis
Subsystem of Lactobacillus_kullabergensis_Biut2GF (mSoraya/microbial_interactions), a genome-scale metabolic model of Lactobacillus kullabergensis. It holds 9 reactions and 6 genes.
The model file names no subsystems; reactions are grouped by the subsystem or pathway that their identifiers have in BiGG, VMH, KEGG or MetaCyc, so a group may be only a fragment of its pathway.

1. Carbamoyl-phosphate synthase (glutamine-hydrolysing), EC 6.3.5.5
   2 ATP + L-Glutamine + H2O + Bicarbonate -> 2 ADP + Carbamoyl phosphate + L-Glutamate + 2 H+ + Phosphate  (cytosol)
   Genes: WP_045928281.1 and WP_045928282.1

2. Ornithine carbamoyltransferase, EC 2.1.3.3
   Carbamoyl phosphate + Ornithine <-> L-Citrulline + H+ + Phosphate  (cytosol)
   Genes: WP_045927820.1

3. Ornithine cyclodeaminase, EC 4.3.1.12
   Ornithine -> Ammonium + L-Proline  (cytosol)
   Genes: WP_045927457.1

4. Ornithine transaminase, EC 2.6.1.13
   2-Oxoglutarate + Ornithine -> L-Glutamate + L-Glutamate 5-semialdehyde  (cytosol)

5. L-glutamate 5-semialdehyde dehydratase (spontaneous)
   L-Glutamate 5-semialdehyde -> 1-Pyrroline-5-carboxylate + H+ + H2O  (cytosol)
   Genes: none (spontaneous)

6. Pyrroline-5-carboxylate reductase, EC 1.5.1.2
   1-Pyrroline-5-carboxylate + 2 H+ + Nicotinamide adenine dinucleotide phosphate - reduced -> Nicotinamide adenine dinucleotide phosphate + L-Proline  (cytosol)
   Genes: WP_045927330.1

7. Pyrroline-5-carboxylate reductase(nadh), EC 1.5.99.8
   1-Pyrroline-5-carboxylate + 2 H+ + Nicotinamide adenine dinucleotide - reduced -> Nicotinamide adenine dinucleotide + L-Proline  (cytosol)
   Genes: WP_045927330.1

8. Succinate-semialdehyde dehydrogenase (NAD), EC 1.2.1.24
   H2O + Nicotinamide adenine dinucleotide + Succinic semialdehyde -> 2 H+ + Nicotinamide adenine dinucleotide - reduced + Succinate  (cytosol)
   Genes: WP_045927566.1

9. Succinate-semialdehyde dehydrogenase (NADP), EC 1.2.1.79
   H2O + Nicotinamide adenine dinucleotide phosphate + Succinic semialdehyde -> 2 H+ + Nicotinamide adenine dinucleotide phosphate - reduced + Succinate  (cytosol)
   Genes: WP_045927566.1